De Novo Triacylglycerol Biosynthesis TG(22:0/18:0/18:3(6Z,9Z,12Z)) (PW154795)

Organism: Bos taurus
Category: Metabolic
Propagated by homology from PW020430

Description
A triglyceride (TG, triacylglycerol, TAG, or triacylglyceride) is an ester derived from glycerol and three fatty acids. Triglycerides are the main constituents of body fat in humans and other animals, as well as vegetable fat. They are also present in the blood to enable the bidirectional transference of adipose fat and blood glucose from the liver, and are a major component of human skin oils. (Wikipedia) De novo biosynthesis of triglycerides is also known as the phosphatidic acid pathway, and it is mainly associated with the liver and adipose tissue. All membrane-localized enzymes are coloured dark green in the image. First, dihydroxyacetone phosphate (or glycerone phosphate) from glycolysis is used by the cytosolic enzyme glycerol-3-phosphate dehydrogenase [NAD(+)] to synthesize sn-glycerol 3-phosphate. Second, the mitochondrial outer membrane enzyme glycerol-3-phosphate acyltransferase esterifies an acyl-group to the sn-1 position of sn-glycerol 3-phosphate to form 1-acyl-sn-glycerol 3-phosphate (lysophosphatidic acid or LPA). The next three steps are localized to the endoplasmic reticulum membrane. The enzyme 1-acyl-sn-glycerol-3-phosphate acyltransferase converts LPA into phosphatidic acid (1,2-diacyl-sn-glycerol 3-phosphate) by esterifying an acyl-group to the sn-2 position of the glycerol backbone. Next, magnesium-dependent phosphatidate phosphatase catalyzes the conversion of phosphatidic acid into diacylglycerol. Last, the enzyme diacylglycerol O-acyltransferase synthesizes triacylglycerol from diacylglycerol and a fatty acyl-CoA.

Reactions among these elements
1. Dihydroxyacetone phosphate + NADH => Glycerol 3-phosphate + NAD; catalysed by Glycerol-3-phosphate dehydrogenase [NAD(+)], cytoplasmic (GPD1)
2. Docosanoyl-CoA + Glycerol 3-phosphate => Coenzyme A + LysoPA(22:0/0:0); catalysed by Glycerol-3-phosphate acyltransferase (GNPAT)
3. LysoPA(22:0/0:0) + Stearoyl-CoA => Coenzyme A + PA(22:0/18:0); catalysed by 1-Acyl-sn-glycerol-3-phosphate acyltransferase (AGPAT1)
4. PA(22:0/18:0) + Water => DG(22:0/18:0/0:0) + Phosphate; catalysed by Phosphatidate phosphatase
5. DG(22:0/18:0/0:0) + γ-Linolenoyl-CoA => TG(22:0/18:0/18:3(6Z,9Z,12Z)) + Coenzyme A; catalysed by Diacylglycerol O-acyltransferase

Proteins
Glycerol-3-phosphate dehydrogenase [NAD(+)], cytoplasmic (GPD1, Q5EA88)

Metabolites
Coenzyme A; DG(22:0/18:0/0:0); Dihydroxyacetone phosphate; Docosanoyl-CoA; Glycerol 3-phosphate; Hydrogen Ion; LysoPA(22:0/0:0); NAD; NADH; PA(22:0/18:0); Phosphate; Stearoyl-CoA; TG(22:0/18:0/18:3(6Z,9Z,12Z)); Water; γ-Linolenoyl-CoA